Mergem of draft translated to metanetx (mergem v1.1.0) (natJimenez/eukaryo_methods): adenosine nucleotides degradation II
Organism: an organism or community that the file does not name
5 reactions and 32 genes.
The model file names no subsystems; reactions are grouped by the subsystem or pathway that their identifiers have in BiGG, VMH, KEGG or MetaCyc, so a group may be only a fragment of its pathway.

1. 5'-nucleotidase
   H2O + AMP -> adenosine + phosphate  (cytosol)
   Genes: gp_EGW__ZERO____EIGHT____ZERO____TWO____FOUR______FOUR____SIX______ONE__ or gp_EGW__ZERO____FIVE____SIX____FIVE____TWO______FOUR____SIX______ONE__ or gp_EGW__ZERO____TWO____SEVEN____THREE____SEVEN______FOUR____SIX______ONE__ or gp_EGV__NINE____TWO____FIVE____SEVEN____NINE______FOUR____SIX______ONE__ or gp_EGW__ZERO____SEVEN____THREE____TWO____SIX______FOUR____SIX______ONE__ or gp_EGW__ZERO____THREE____NINE____FOUR____TWO______FOUR____SIX______ONE__ or gp_EGV__NINE____NINE____SEVEN____EIGHT____NINE______FOUR____SIX______ONE__ or gp_EGV__NINE____ONE____SIX____THREE____NINE______FOUR____SIX______ONE__ or gp_EGW__ZERO____NINE____SEVEN____ZERO____FOUR______FOUR____SIX______ONE__ or gp_EGW__ONE____ZERO____NINE____FIVE____SIX______FOUR____SIX______ONE__ or gp_EGV__NINE____FOUR____FIVE____ZERO____SEVEN______FOUR____SIX______ONE__ or gp_EGV__NINE____EIGHT____NINE____FIVE____ZERO______FOUR____SIX______ONE__ or gp_EGW__ZERO____ZERO____ONE____TWO____THREE______FOUR____SIX______ONE__ or gp_EGW__ZERO____TWO____SEVEN____THREE____SIX______FOUR____SIX______ONE__ or gp_EGV__NINE____TWO____THREE____FIVE____NINE______FOUR____SIX______ONE__

2. adenosine deaminase
   adenosine + H2O + H+ -> inosine + ammonium  (cytosol)
   Genes: gp_EGW__ONE____TWO____NINE____SEVEN____SIX______FOUR____SIX______ONE__ or gp_EGV__NINE____SEVEN____TWO____ONE____SIX______FOUR____SIX______ONE__ or gp_EGW__ONE____ZERO____THREE____ONE____ONE______FOUR____SIX______ONE__ or gp_EGV__NINE____EIGHT____ZERO____FOUR____FOUR______FOUR____SIX______ONE__ or gp_EGV__NINE____EIGHT____TWO____EIGHT____SIX______FOUR____SIX______ONE__ or gp_EGW__ZERO____TWO____FIVE____TWO____THREE______FOUR____SIX______ONE__ or gp_EGV__NINE____EIGHT____ONE____ONE____ZERO______FOUR____SIX______ONE__ or gp_EGV__NINE____FIVE____ONE____ZERO____ZERO______FOUR____SIX______ONE__

3. purine-nucleoside phosphorylase
   inosine + phosphate <-> hypoxanthine + α-D-ribose-1-phosphate  (cytosol)
   Genes: gp_EGW__ONE____THREE____ONE____FOUR____ONE______FOUR____SIX______ONE__ or gp_EGW__ZERO____ONE____TWO____ONE____SIX______FOUR____SIX______ONE__ or gp_EGV__NINE____FIVE____TWO____ONE____FIVE______FOUR____SIX______ONE__

4. hypoxanthine hydroxylase
   hypoxanthine + NAD+ + H2O -> xanthine + NADH + H+  (cytosol)
   Genes: gp_EGV__NINE____NINE____FOUR____FIVE____ZERO______FOUR____SIX______ONE__ or gp_EGW__ZERO____NINE____TWO____NINE____THREE______FOUR____SIX______ONE__ or gp_EGW__ONE____ONE____NINE____SEVEN____SEVEN______FOUR____SIX______ONE__ or gp_EGV__NINE____TWO____ONE____SEVEN____SIX______FOUR____SIX______ONE__ or gp_EGW__ONE____ONE____NINE____SEVEN____EIGHT______FOUR____SIX______ONE__ or gp_EGV__NINE____NINE____FOUR____FIVE____ONE______FOUR____SIX______ONE__

5. xanthine:NAD+ oxidoreductase
   xanthine + NAD+ + H2O <-> urate + NADH + H+  (cytosol)
   Genes: gp_EGV__NINE____NINE____FOUR____FIVE____ZERO______FOUR____SIX______ONE__ or gp_EGW__ZERO____NINE____TWO____NINE____THREE______FOUR____SIX______ONE__ or gp_EGW__ONE____ONE____NINE____SEVEN____SEVEN______FOUR____SIX______ONE__ or gp_EGV__NINE____TWO____ONE____SEVEN____SIX______FOUR____SIX______ONE__ or gp_EGW__ONE____ONE____NINE____SEVEN____EIGHT______FOUR____SIX______ONE__ or gp_EGV__NINE____NINE____FOUR____FIVE____ONE______FOUR____SIX______ONE__